Nitrogen metabolism in an organism or community that the file does not name
Subsystem of 1496.2358.PATRIC.KEGGprot.bhi (csbl/cdifficile_diet_interactions), a genome-scale metabolic model of an organism or community that the file does not name. It holds 7 reactions and 17 genes.
The model file names no subsystems; reactions are grouped by the subsystem or pathway that their identifiers have in BiGG, VMH, KEGG or MetaCyc, so a group may be only a fragment of its pathway.
Identifiers like mzi:HWN40_01995 are KEGG genes, often of other species, which seem to stand in for this genome's matching genes.

reaction | equation | compartment | EC | gene rule | PMID
reduced ferredoxin:dinitrogen oxidoreductase (ATP-hydrolysing) | N2 + 8 Reducedferredoxin + 16 H2O + 16 ATP <=> 8 Oxidizedferredoxin + H2 + 16 ADP + 16 Phosphate + 2 NH3 + 6 H+ | cytosol | 1.18.6.1 | mzi:HWN40_01995 | -
Ferredoxin--Nitrite Reductase | 7 H+ + Nitrite + 6 Reducedferredoxin <=> 2 H2O + NH3 + 6 Oxidizedferredoxin | cytosol | 1.7.7.1 | cdf:CD630_24310 | -
ethylnitronate:oxygen 2-oxidoreductase (nitrite-forming) | Ethylnitronate + O2 + H+ + FMNH2 <=> H2O + FMN + Acetaldehyde + Nitrite | cytosol | 1.13.12.16 | pdc:CDIF630_02349 or amij:EQM06_11510 | -
ammonium-hydroxide:NADP+ oxidoreductase | Nitrite + 3 NADH + 4 H+ => NH4OH + H2O + 3 NAD | cytosol | 1.7.1.4 | fva:FV113G1_06790 or cad:Curi_c17840 or cbj:H04402_01403 or ctc:CTC_02521 | -
Hydroxylamine Reductase (Nadh) | Hydroxylamine + NADH + 2 H+ => H2O + NAD + NH3 | cytosol | 1.7.1.10, 1.7.99.1 | cdf:CD630_21680 | -
Nitrile aminohydrolase | R-CN + 2 H2O <=> NH3 + Carboxylic acid | cytosol | 3.5.5.1, 3.5.5.2, 3.5.5.5 | cdf:CD630_28420 or lrs:PX52LOC_04805 | -
ATP:carbamate phosphotransferase | Carbamate + ATP <=> ADP + Carbamoylphosphate | cytosol | 2.7.2.2 | ctc:CTC_01706 or haxi:HAALTHF_04080n or cdf:CD630_35910 or cdf:CD630_35900 or cdf:CD630_35890 or cdf:CD630_35880 | -

Genes: fva:FV113G1_06790, cad:Curi_c17840, cbj:H04402_01403, ctc:CTC_02521, mzi:HWN40_01995, pdc:CDIF630_02349, amij:EQM06_11510, cdf:CD630_21680, cdf:CD630_28420, lrs:PX52LOC_04805, cdf:CD630_24310, ctc:CTC_01706, haxi:HAALTHF_04080n, cdf:CD630_35910, cdf:CD630_35900, cdf:CD630_35890, cdf:CD630_35880